Lactobacillus delbrueckii subsp. indicus strain JCM 15610 (Tjmoutinho/Lactobacillus), a genome-scale metabolic model of Lactobacillus delbrueckii subsp. indicus: subsystems with one or two reactions
The model file names no subsystems; reactions are grouped by the subsystem or pathway that their identifiers have in BiGG, VMH, KEGG or MetaCyc, so a group may be only a fragment of its pathway.

Limonene and pinene degradation
- H2O + NAD + trans-2-Methyl-5-isopropylhexa-2,5-dienal ⇌ NADH + 2 H+ + trans-2-Methyl-5-isopropylhexa-2,5-dienoic acid in the cytosol. trans-2-Methyl-5-isopropylhexa-2,5-dienal dehydrogenase (EC 1.2.1.-), encoded by 249265_._4_._peg_._956.
- H2O + NAD + cis-2-Methyl-5-isopropylhexa-2,5-dienal ⇌ NADH + 2 H+ + cis-2-Methyl-5-isopropylhexa-2,5-dienoic acid in the cytosol. cis-2-Methyl-5-isopropylhexa-2,5-dienal dehydrogenase (EC 1.2.1.-), encoded by 249265_._4_._peg_._956.

S-adenosyl-L-methionine cycle I
- S-Ribosylhomocysteine → Homocysteine + 4-5-dihydroxy-2-3-pentanedione in the cytosol. S-ribosylhomocysteine lyase (EC 4.4.1.21), encoded by 249265_._4_._peg_._98.

Methane metabolism
- ATP + D-fructose-6-phosphate ⇌ ADP + H+ + D-fructose-1,6-bisphosphate in the cytosol. ATP:D-fructose-6-phosphate 1-phosphotransferase (EC 2.7.1.11), encoded by (249265_._4_._peg_._1446 or 249265_._4_._peg_._1646) or (249265_._4_._peg_._2003 or 249265_._4_._peg_._2004).
- D-fructose-1,6-bisphosphate ⇌ Glycerone-phosphate + Glyceraldehyde3-phosphate in the cytosol. D-fructose-1,6-bisphosphate D-glyceraldehyde-3-phosphate-lyase (glycerone-phosphate-forming) (EC 4.1.2.13), encoded by 249265_._4_._peg_._780.

(aminomethyl)phosphonate degradation
- H2O + PPi → 2 Phosphate + H+ in the cytosol. diphosphate phosphohydrolase (EC 3.6.1.1), encoded by 249265_._4_._peg_._1324.

beta-Alanine metabolism
- H2O + N-Acetyl-beta-alanine ⇌ Acetate + beta-Alanine in the cytosol. N-Acetyl-beta-alanine amidohydrolase (EC 3.5.1.21), encoded by 249265_._4_._peg_._186.
- beta-Alanyl-CoA ⇌ NH3 + Acrylyl-CoA in the cytosol. beta-alanyl-CoA ammonia-lyase (acryloyl-CoA-forming) (EC 4.3.1.6), encoded by 249265_._4_._peg_._1417.

Phosphonate and phosphinate metabolism
- CTP + Ciliatine ⇌ PPi + H+ + CMPciliatine in the cytosol. CTP:ethanolamine-phosphate cytidylyltransferase (EC 2.7.7.14), encoded by 249265_._4_._peg_._825.

Phenylalanine, tyrosine and tryptophan biosynthesis
- ATP + Shikimate ⇌ ADP + H+ + 3-phosphoshikimate in the cytosol. ATP:shikimate 3-phosphotransferase (EC 2.7.1.71), encoded by 249265_._4_._peg_._787.
- NADP + Shikimate ⇌ NADPH + H+ + 3-Dehydroshikimate in the cytosol. Shikimate:NADP+ 3-oxidoreductase (EC 1.1.1.25, 1.1.1.282), encoded by 249265_._4_._peg_._119.

Ascorbate and aldarate metabolism
- D-Mucic acid → H2O + 5-Dehydro-4-deoxy-D-glucarate in the cytosol. galactarate hydro-lyase (5-dehydro-4-deoxy-D-glucarate-forming) (EC 4.2.1.42), encoded by 249265_._4_._peg_._1765 or 249265_._4_._peg_._1803.
- Phosphate + H+ + GDP-L-galactose ⇌ GDP + L-Galactose 1-phosphate in the cytosol. rxn07493 (EC 2.7.7.-, 2.7.7.69), encoded by 249265_._4_._peg_._1008.

Taurine and hypotaurine metabolism
- ATP + Acetate ⇌ ADP + Acetylphosphate in the cytosol. ATP:acetate phosphotransferase (EC 2.7.2.1, 2.7.2.15), encoded by 249265_._4_._peg_._647.
- Phosphate + Acetyl-CoA ⇌ CoA + Acetylphosphate in the cytosol. acetyl-CoA:phosphate acetyltransferase (EC 2.3.1.8), encoded by 249265_._4_._peg_._603.

pyruvate fermentation to opines
- H2O + NAD + beta-Alanopine ⇌ NADH + Pyruvate + H+ + beta-Alanine in the cytosol. N-(D-1-carboxyethyl)-beta-alanine:NAD+ oxidoreductase (beta-alanine-forming) (EC 1.5.1.26), encoded by 249265_._4_._peg_._750.

Phenylalanine metabolism
- NAD + CoA + Acetaldehyde ⇌ NADH + Acetyl-CoA + H+ in the cytosol. acetaldehyde:NAD+ oxidoreductase (CoA-acetylating) (EC 1.2.1.10), encoded by 249265_._4_._peg_._1582.
- L-Phenylalanine + H+ → CO2 + Phenethylamine in the cytosol. L-phenylalanine carboxy-lyase (phenylethylamine-forming) (EC 4.1.1.28, 4.1.1.53), encoded by 249265_._4_._peg_._470.

Fatty Acid Degradation
- 2 Acetyl-CoA ⇌ CoA + Acetoacetyl-CoA in the cytosol. Acetyl-CoA:acetyl-CoA C-acetyltransferase (EC 2.3.1.9), encoded by 249265_._4_._peg_._1401 or 249265_._4_._peg_._1401.
- NAD + 1-Alcohol ⇌ NADH + H+ + RCHO in the cytosol. primary_alcohol:NAD+ oxidoreductase (EC 1.1.1.1, 1.1.1.71), encoded by 249265_._4_._peg_._1582.

L-proline biosynthesis II (from arginine)
- H2O + 2 H+ + Citrulline ⇌ CO2 + NH3 + Ornithine in the cytosol. L-Citrulline N5-carbamoyldihydrolase (EC 3.5.1.20), encoded by 249265_._4_._peg_._1355.

poly(ribitol phosphate) wall teichoic acid biosynthesis I (B. subtilis)
- UDP-N-acetyl-D-mannosamine + Undecaprenyl diphospho N-acetyl-glucosamine ⇌ UDP + N-Acetyl-beta-D-mannosaminyl-1,4-N-acetyl-D- glucosaminyldiphosphoundecaprenol in the cytosol. UDP-N-acetyl-D-mannosamine:N-acetyl-beta-D-glucosaminyldiphosphoundecaprenol beta-1,4-N-acetylmannosaminyltransferase (EC 2.4.1.187), encoded by 249265_._4_._peg_._405.

Steroid biosynthesis
- S-Adenosyl-L-methionine + Cycloartenol ⇌ S-Adenosyl-homocysteine + H+ + 24-Methylenecycloartanol in the cytosol. rxn07312 (EC 2.1.1.41), encoded by 249265_._4_._peg_._749.
- S-Adenosyl-L-methionine + Zymosterol ⇌ S-Adenosyl-homocysteine + H+ + Fecosterol in the cytosol. S-Adenosyl-L-methionine:zymosterol C-methyltransferase (EC 2.1.1.41), encoded by 249265_._4_._peg_._749.

fructan biosynthesis
- 2 Sucrose ⇌ D-Glucose + 1F-beta-D-Fructosylsucrose in the cytosol. sucrose:sucrose 1'-beta-D-fructosyltransferase (EC 2.4.1.99), encoded by 249265_._4_._peg_._279.

glycerol degradation I
- Glycerol [cytosol] ⇌ Glycerol [extracellular]. glycerol transport in/out via diffusion reversible, encoded by 249265_._4_._peg_._1805 or 249265_._4_._peg_._35 or 249265_._4_._peg_._64.

citrate lyase activation
- ATP + Dephospho-CoA ⇌ Adenine + 2'-(5''-triphosphoribosyl)-3'-dephospho-CoA in the cytosol. ATP:3'-dephospho-CoA 5-triphosphoribosyltransferase (EC 2.4.2.52, 2.7.8.25), encoded by 249265_._4_._peg_._663.

Inositol phosphate metabolism
- ATP + Inositol 1,3,4,6-tetrakisphosphate ⇌ ADP + Inositol 1,3,4,5,6-pentakisphosphate in the cytosol. ATP:1D-myo-inositol-1,3,4,6-tetrakisphosphate 5-phosphotransferase (EC 2.7.1.140), encoded by 249265_._4_._peg_._1622.

Clavulanic acid biosynthesis
- L-Arginine + Glyceraldehyde3-phosphate ⇌ Phosphate + H+ + L-N2-(2-Carboxyethyl)arginine in the cytosol. rxn03762 (EC 2.5.1.66), encoded by 249265_._4_._peg_._312.

Carbon fixation in photosynthetic organisms
- Sedoheptulose 1,7-bisphosphate ⇌ Glycerone-phosphate + D-Erythrose4-phosphate in the cytosol. Sedoheptulose 1,7-bisphosphate D-glyceraldehyde-3-phosphate-lyase (EC 4.1.2.-, 4.1.2.13), encoded by 249265_._4_._peg_._780.
- Phosphate + D-fructose-6-phosphate → H2O + Acetylphosphate + D-Erythrose4-phosphate in the cytosol. D-fructose-6-phosphate D-erythrose-4-phosphate-lyase (adding phosphate; acetyl-phosphate-forming) (EC 4.1.2.22), encoded by 249265_._4_._peg_._504.

Synthesis and degradation of ketone bodies
- H2O + Acetyl-CoA + Acetoacetyl-CoA → CoA + H+ + HMG-CoA in the cytosol. acetyl-CoA:acetoacetyl-CoA C-acetyltransferase (thioester-hydrolysing, carboxymethyl-forming) (EC 2.3.3.10, 4.1.3.5), encoded by 249265_._4_._peg_._1399.

Ether lipid metabolism
- CMP + 2 H+ + Plasmenylethanolamine ⇌ CDPethanolamine + 1-Alkenyl-2-acylglycerol in the cytosol. rxn07261 (EC 2.7.8.1), encoded by 249265_._4_._peg_._700.
- CDPethanolamine + 1-Alkyl-2-acylglycerol ⇌ CMP + 2 H+ + 1-Alkyl-2-acylglycerophosphoethanolamine in the cytosol. CDPethanolamine:1-alkyl-2-acylglycerol ethanolaminephosphotransferase (EC 2.7.8.1), encoded by 249265_._4_._peg_._700.

succinoglycan biosynthesis
- UDP-galactose + Undecaprenylphosphate ⇌ UMP + alpha-D-Galactosyl-diphosphoundecaprenol in the cytosol. UDP galactose:undecaprenyl-phosphate galactose phosphotransferase (EC 2.7.8.6), encoded by 249265_._4_._peg_._1773 or 249265_._4_._peg_._1830.

superpathway of chorismate metabolism
- H2O + GTP → Formate + H+ + 7,8-Dihydroneopterin 3'-triphosphate in the cytosol. GTP 7,8-8,9-dihydrolase (EC 3.5.4.16), encoded by 249265_._4_._peg_._1054 or (249265_._4_._peg_._1218 or 249265_._4_._peg_._1989).
- 1-4-Dihydroxy-2-naphthoate + Farnesylfarnesylgeraniol → CO2 + PPi + 2-Demethylmenaquinol 8 in the cytosol. 1,4-dihydroxy-2-naphthoate octaprenyltransferase (EC 2.5.1.74), no gene assigned.

Polycyclic aromatic hydrocarbon degradation
- H2O + NAD + 1-Hydroxy-2-naphthaldehyde ⇌ NADH + 2 H+ + 1-Hydroxy-2-naphthoate in the cytosol. rxn03921 (EC 1.2.1.-), encoded by 249265_._4_._peg_._956.
- H2O + NAD + o-Formylbenzoic acid ⇌ NADH + 2 H+ + Phthalate in the cytosol. 2-formylbenzoate:NAD+ oxidoreductase (EC 1.2.1.78), encoded by 249265_._4_._peg_._956.

Lysine degradation
- 2-Oxo-6-aminocaproate → H2O + H+ + delta1-Piperideine-2-carboxylate in the cytosol. 6-Amino-2-oxohexanoate cyclation, no gene assigned.
- H2O + NADP + Lysopine ⇌ NADPH + Pyruvate + L-Lysine + H+ in the cytosol. N2-(D-1-carboxylethyl)-L-lysine:NADP+ oxidoreductase (L-lysine-forming) (EC 1.5.1.16), encoded by 249265_._4_._peg_._1452.

Flavone and flavonol biosynthesis
- S-Adenosyl-L-methionine + Apigenin ⇌ S-Adenosyl-homocysteine + H+ + Acacetin in the cytosol. S-Adenosyl-L-methionine:5,7,4'-trihydroxyflavone 4'-O-methyltransferase (EC 2.1.1.75), encoded by 249265_._4_._peg_._1068.

Butanoate metabolism
- ACTN ⇌ (S)-Acetoin in the cytosol. (R)-Acetoin racemase (EC 5.1.2.4), encoded by 249265_._4_._peg_._500.

rubber biosynthesis
- Isopentenyldiphosphate + Farnesyldiphosphate → PPi + H+ + trans,trans,cis-Geranylgeranyl diphosphate in the cytosol. Farnesyl diphosphate:Isopentenyl diphosphate farnesyl cistransferase (EC 2.5.1.-), encoded by 249265_._4_._peg_._963.

Nitrogen metabolism
- H2O + NADP + Nitrite ⇌ NADPH + H+ + Nitrate in the cytosol. nitrite:NADP+ oxidoreductase (EC 1.7.1.2, 1.7.1.3), encoded by 249265_._4_._peg_._252.

sophoraflavanone G biosynthesis
- DMAPP + Leachianone G ⇌ PPi + H+ + Sophoraflavanone G in the cytosol. dimethylallyl-diphosphate:leachianone-G 2''-dimethylallyltransferase (EC 2.5.1.71), encoded by 249265_._4_._peg_._846.

heterolactic fermentation
- NAD + 6-Phospho-D-gluconate ⇌ NADH + CO2 + D-Ribulose5-phosphate in the cytosol. rxn11040 (EC 1.1.1.343, 1.1.1.44), encoded by 249265_._4_._peg_._2037.

ATP biosynthesis
- ADP [cytosol] + Phosphate [cytosol] + 4 H+ [extracellular] ⇌ H2O [cytosol] + ATP [cytosol] + 3 H+ [cytosol]. F(1)-ATPase (EC 3.6.3.14, 7.1.2.2), encoded by 249265_._4_._peg_._667 and 249265_._4_._peg_._668 and 249265_._4_._peg_._669 and 249265_._4_._peg_._670 and 249265_._4_._peg_._671.

D-Alanine metabolism
- L-Alanine ⇌ D-Alanine in the cytosol. alanine racemase (EC 5.1.1.1), encoded by 249265_._4_._peg_._317 or 249265_._4_._peg_._1867.
- ATP + 2 D-Alanine → ADP + Phosphate + H+ + Ala-Ala in the cytosol. D-AlanineD-Alanine ligase (ADP-forming) (EC 6.3.2.4), no gene assigned.

Citrate cycle (TCA cycle)
- L-Malate ⇌ H2O + Fumarate in the cytosol. (S)-malate hydro-lyase (fumarate-forming) (EC 4.2.1.2), encoded by 249265_._4_._peg_._1918.

Lipopolysaccharide biosynthesis
- CTP + KDO → PPi + H+ + CMP-KDO in the cytosol. CTP:3-deoxy-D-manno-octulosonate cytidylyltransferase (EC 2.7.7.38), encoded by 249265_._4_._peg_._964.

superpathway of methylglyoxal degradation
- D-Lactate + Ubiquinone-8 → Pyruvate + Ubiquinol-8 in the cytosol. D-lactate dehydrogenase (EC 1.1.-.-, 1.1.2.4, 1.1.5.-), encoded by 249265_._4_._peg_._1310 or 249265_._4_._peg_._1842 or 249265_._4_._peg_._748 or 249265_._4_._peg_._93.

lactose degradation II
- H2O + 3-Ketolactose ⇌ beta-D-Glucose + 3-Keto-beta-D-galactose in the cytosol. 3-Ketolactose galactohydrolase (EC 3.2.1.23), encoded by 249265_._4_._peg_._1131.

Carotenoid biosynthesis
- Violaxanthin ⇌ Neoxanthin in the cytosol. violaxanthin-neoxanthin isomerase (epoxide-opening) (EC 5.3.99.9), encoded by 249265_._4_._peg_._1603 or 249265_._4_._peg_._1748 or 249265_._4_._peg_._221.
- 9'-cis-Neoxanthin ⇌ 9-cis-Violaxanthin in the cytosol. violaxanthin-neoxanthin isomerase (epoxide-opening) (EC 5.3.99.9), encoded by 249265_._4_._peg_._1603 or 249265_._4_._peg_._1748 or 249265_._4_._peg_._221.

Cyanoamino acid metabolism
- (Z)-Phenylacetaldehyde oxime ⇌ H2O + Benzyl cyanide in the cytosol. (Z)-phenylacetaldehyde-oxime hydro-lyase (EC 4.99.1.7), encoded by 249265_._4_._peg_._317.

Metabolism of xenobiotics by cytochrome P450
- NADH + H+ + Chloral hydrate ⇌ H2O + NAD + Trichloroethanol in the cytosol. Trichloroethanol:NAD+ oxidoreductase (EC 1.1.1.1), encoded by 249265_._4_._peg_._1582.

Glycerolipid metabolism
- ATP + Glycerol ⇌ ADP + H+ + Glycerol-3-phosphate in the cytosol. ATP:glycerol 3-phosphotransferase (EC 2.7.1.30), encoded by 249265_._4_._peg_._1929.
- NAD + Glycerol ⇌ NADH + H+ + D-Glyceraldehyde in the cytosol. Glycerol:NAD+ oxidoreductase (EC 1.1.1.-, 1.1.1.1, 1.1.1.21), encoded by 249265_._4_._peg_._1582.

Glycosphingolipid biosynthesis - ganglio series
- CMP-N-acetylneuraminate + GM3 ⇌ CMP + H+ + GD3 in the cytosol. CMP-N-acetylneuraminate:alpha-N-acetylneuraminyl-2,3-beta-D-galactoside alpha-2,8-N-acetylneuraminyltransferase (EC 2.4.99.8), encoded by 249265_._4_._peg_._894.
- H2O + GM1 ⇌ Galactose + GM2 in the cytosol. D-Galactosyl-N-acetyl-D-galactosaminyl-(N-acetylneuraminyl)-D- galactosyl-D-glucosylceramide galactohydrolase (EC 3.2.1.23), encoded by 249265_._4_._peg_._1131.

L-methionine salvage from L-homocysteine
- Homocysteine + S-Methyl-L-methionine ⇌ 2 L-Methionine + H+ in the cytosol. S-methylmethionine homocysteine transmethylase (EC 2.1.1.10), encoded by 249265_._4_._peg_._273.

Zeatin biosynthesis
- ATP + DMAPP ⇌ PPi + H+ + Isopentenyl-ATP in the cytosol. 2-Isopentenyl-diphosphate:ATP delta2-isopentenyltransferase (EC 2.5.1.-, 2.5.1.112), encoded by 249265_._4_._peg_._1056.
- ADP + DMAPP ⇌ PPi + H+ + Isopentenyl-ADP in the cytosol. 2-Isopentenyl-diphosphate:ADP delta2-isopentenyltransferase (EC 2.5.1.-, 2.5.1.112), encoded by 249265_._4_._peg_._1056.

vicianin bioactivation
- Mandelonitrile + Vicianose ⇌ H2O + (R)-Vicianin in the cytosol. rxn02604 (EC 3.2.1.119), encoded by 249265_._4_._peg_._1684.

L-lysine biosynthesis V
- NADPH + H+ + N2-Acetyl-L-aminoadipyl-delta-phosphate → NADP + Phosphate + N2-Acetyl-L-aminoadipate semialdehyde in the cytosol. rxn04658 (EC 1.2.1.-), encoded by 249265_._4_._peg_._956.

Drug metabolism - other enzymes
- PRPP + 5-FU ⇌ PPi + 5-Fluorouridine monophosphate in the cytosol. 5-fluorouridine monophosphate:diphosphate phospho-alpha-D-ribosyl-transferase (EC 2.4.2.10), encoded by 249265_._4_._peg_._876.
- H2O + H+ + 5'-Deoxy-5-fluorocytidine ⇌ NH3 + Doxifluridine in the cytosol. 5'-deoxy-5-fluorocytidine aminohydrolase (EC 3.5.4.5), encoded by 249265_._4_._peg_._891.

C5-Branched dibasic acid metabolism
- CO2 + 2-Oxobutyrate ⇌ H+ + Methyloxaloacetate in the cytosol. methyloxaloacetate carboxy-lyase (2-oxobutanoate-forming) (EC 4.1.1.3), encoded by 249265_._4_._peg_._1321.

sedoheptulose bisphosphate bypass
- ATP + Sedoheptulose7-phosphate ⇌ ADP + H+ + Sedoheptulose 1,7-bisphosphate in the cytosol. ATP:Sedoheptulose 7-phosphate 1-phosphotransferase (EC 2.7.1.11), encoded by (249265_._4_._peg_._1446 or 249265_._4_._peg_._1646) or (249265_._4_._peg_._2003 or 249265_._4_._peg_._2004).

pentose phosphate pathway (oxidative branch) I
- NADP + D-glucose-6-phosphate ⇌ NADPH + H+ + 6-phospho-D-glucono-1-5-lactone in the cytosol. D-glucose-6-phosphate:NADP+ 1-oxidoreductase (EC 1.1.1.363, 1.1.1.49), encoded by 249265_._4_._peg_._1498.

Benzoate degradation
- 2-Hydroxymuconate → 4-Oxalocrotonate in the cytosol. 4-oxalocrotonate tautomerase (EC 5.3.2.-, 5.3.2.6), encoded by 249265_._4_._peg_._53.
- H2O + NAD + CO2 + Quinol → NADH + O2 + 2 H+ + 4-Hydroxybenzoate in the cytosol. 4-hydroxybenzoate,NADH:oxygen oxidoreductase (1-hydroxylating, decarboxylating) (EC 1.14.13.64), no gene assigned.

2'-deoxymugineic acid phytosiderophore biosynthesis
- 3 S-Adenosyl-L-methionine ⇌ 4 H+ + 3 5-Methylthioadenosine + Nicotianamine in the cytosol. S-adenosyl-L-methionine:S-adenosyl-L-methionine 3-amino-3-carboxypropyltransferase (EC 2.5.1.43), encoded by 249265_._4_._peg_._862.

enterobacterial common antigen biosynthesis
- UDP-N-acetylglucosamine + Undecaprenylphosphate → UMP + Undecaprenyl diphospho N-acetyl-glucosamine in the cytosol. UDP-N-acetyl-D-glucosamine:undecaprenyl-phosphate N-acetyl-D-glucosamine phosphotransferase (EC 2.7.8.33), no gene assigned.

L-isoleucine degradation I
- NAD + CoA + 3MOP → NADH + CO2 + 2-Methylbutyryl-CoA in the cytosol. (S)-3-methyl-2-oxopentanoate:NAD+ 2-oxidoreductase (CoA-methylbutanoylating) (EC 1.2.1.-, 1.2.1.25), no gene assigned.

glycine betaine biosynthesis IV (from glycine)
- S-Adenosyl-homocysteine + H+ + BET → S-Adenosyl-L-methionine + Dimethylglycine in the cytosol. S-adenosyl-L-methionine:N,N-dimethylglycine N-methyltransferase (EC 2.1.1.-, 2.1.1.157, 2.1.1.161), no gene assigned.
- S-Adenosyl-homocysteine + H+ + Dimethylglycine → S-Adenosyl-L-methionine + Sarcosine in the cytosol. S-adenosyl-L-methionine:sarcosine N-methyltransferase (EC 2.1.1.-, 2.1.1.156, 2.1.1.157), no gene assigned.

L-leucine degradation I
- NAD + CoA + 4MOP → NADH + CO2 + Isovaleryl-CoA in the cytosol. 4-methyl-2-oxopentanoate:NAD+ oxidoreductase (CoA-mehtylpropanoylating) (EC 1.2.1.25), no gene assigned.